One subsystem of AGORA2 Staphylococcus aureus subsp aureus 65 1322, a genome-scale metabolic model of Staphylococcus aureus subsp aureus 65 1322, version 2.01: 8 reactions and 8 genes.

1. L-alanine dehydrogenase, EC 1.4.1.1
   L-alanine + Water + Nicotinamide adenine dinucleotide → proton + Nicotinamide adenine dinucleotide - reduced + Ammonium + Pyruvate  (cytosol)
   Genes: 585145.3.1638.peg or 585145.3.1971.peg

2. Alanine Racemase, EC 5.1.1.1
   L-alanine ⇌ D-alanine  (cytosol)
   Genes: 585145.3.2619.peg

3. D-alanine--D-alanine ligase (EC 6.3.2.4)
   2 D-alanine + ATP → ADP + D-Alanyl-D-alanine + proton + hydrogenphosphate  (cytosol)

4. Argininosuccinate Lyase, EC 4.3.2.1
   N(omega)-(L-Arginino)succinate ⇌ L-arginine + Fumarate  (cytosol)
   Genes: 585145.3.1399_26.peg or 585145.3.2466_25.peg

5. Argininosuccinate Synthase, EC 6.3.4.5
   L-aspartate + ATP + L-citrulline → AMP + N(omega)-(L-Arginino)succinate + proton + Diphosphate  (cytosol)
   Genes: 585145.3.1400_23.peg

6. Asparagine Synthase (Glutamine-Hydrolysing), EC 6.3.5.4
   L-aspartate + ATP + L-glutamine + Water → AMP + L-asparagine + L-glutamate + proton + Diphosphate  (cytosol)

7. L-Asparagine Amidohydrolase / Cyanoamino Acid Metabolism / Nitrogen Metabolism Ec:3.5.1.1 Ec:3.5.1.38
   L-asparagine + Water → L-aspartate + Ammonium  (cytosol)
   Genes: 585145.3.1677_15.peg

8. Aspartate Transaminase, EC 2.6.1.1
   2-Oxoglutarate + L-aspartate ⇌ L-glutamate + Oxaloacetate  (cytosol)
   Genes: 585145.3.2496.peg

Genes: 585145.3.1638.peg, 585145.3.1971.peg, 585145.3.2619.peg, 585145.3.1399_26.peg, 585145.3.2466_25.peg, 585145.3.1400_23.peg, 585145.3.2496.peg, 585145.3.1677_15.peg

Subsystem: Alanine and aspartate metabolism